Metabolic pathways - Arachis hypogaea (peanut) (part 10 of 14)
KEGG pathway ahf01100
Organism: Arachis hypogaea (peanut) (Eukaryotes > Plants > Eudicots > Pea family)
The steps and any description are KEGG's general ones. This genome's genes are matched to them by orthology.

[Further reactions]
  1,7-Dimethylxanthine <=> 1,7-Dimethyluric acid. 1,7-Dimethylxanthine + Oxygen + H2O <=> 1,7-Dimethyluric acid + Hydrogen peroxide (R07977, EC 1.17.3.2). Catalysed by xanthine dehydrogenase/oxidase: 112706649, 112771662.
  dGTP <=> dGMP. dGTP + H2O <=> dGMP + Diphosphate (R01855, EC 3.6.1.-). Catalysed by XTP/dITP diphosphohydrolase: 112720210, 112790471.
  Deoxyguanosine <=> dGMP. dGMP + H2O <=> Deoxyguanosine + Orthophosphate (R01968, EC 3.1.3.5, 3.1.3.89). Catalysed by 5'/3'-nucleotidase: 112706537, 112749875, 112769021, 112801265; 5'-deoxynucleotidase: 112699302, 112723484, 112750494, 112802717.
  Dihydrofolate <=> Folate. Dihydrofolate + NAD+ <=> Folate + NADH + H+ (R02235, EC 1.5.1.3). Catalysed by dihydrofolate reductase / thymidylate synthase: 112705584, 112716796, 112736912, 112764559, 112783199, 112789171.
  Folate <=> Tetrahydrofolate. Tetrahydrofolate + 2 NAD+ <=> Folate + 2 NADH + 2 H+ (R00937, EC 1.5.1.3). Catalysed by dihydrofolate reductase / thymidylate synthase: 112705584, 112716796, 112736912, 112764559, 112783199, 112789171.
  Tetrahydrofolate <=> 10-Formyltetrahydrofolate. 10-Formyltetrahydrofolate + H2O <=> Formate + Tetrahydrofolate (R00944, EC 3.5.1.10). Catalysed by formyltetrahydrofolate deformylase: 112701605, 112720797, 112723319, 112802537.
  Folinic acid <=> 5,10-Methenyltetrahydrofolate. ATP + Folinic acid + H+ <=> ADP + Orthophosphate + 5,10-Methenyltetrahydrofolate (R02301, EC 6.3.3.2). Catalysed by 5-formyltetrahydrofolate cyclo-ligase: 112750125, 112750212, 112751947, 112800912, 112800999, 112803014.
  Tetrahydrofolate <=> 10-Formyltetrahydrofolate. L-Methionyl-tRNA + 10-Formyltetrahydrofolate <=> Tetrahydrofolate + N-Formylmethionyl-tRNA (R03940, EC 2.1.2.9). Catalysed by methionyl-tRNA formyltransferase: 112751455, 112801895.
  Tetrahydrofolate <=> 5,10-Methenyltetrahydrofolate. 5'-Phosphoribosylglycinamide + 5,10-Methenyltetrahydrofolate + H2O <=> 5'-Phosphoribosyl-N-formylglycinamide + Tetrahydrofolate (R04326, EC 2.1.2.2). Catalysed by phosphoribosylglycinamide formyltransferase: 112696869, 112748954, 112754728, 112802501.
  Folate <=> Tetrahydrofolate. Tetrahydrofolate + 2 NADP+ <=> Folate + 2 NADPH + 2 H+ (R00940, EC 1.5.1.3). Catalysed by dihydrofolate reductase / thymidylate synthase: 112705584, 112716796, 112736912, 112764559, 112783199, 112789171.
  Dihydrofolate <=> Folate. Dihydrofolate + NADP+ <=> Folate + NADPH + H+ (R02236, EC 1.5.1.3). Catalysed by dihydrofolate reductase / thymidylate synthase: 112705584, 112716796, 112736912, 112764559, 112783199, 112789171.
  Methanethiol <=> Hydrogen sulfide. Methanethiol + Oxygen + H2O <=> Hydrogen sulfide + Formaldehyde + Hydrogen peroxide (R01851, EC 1.8.3.4). Catalysed by methanethiol oxidase: 112736254, 112740951, 112792637, 112795672.
  Thiosulfate <=> Sulfite. Thiosulfate + Cyanide ion <=> Sulfite + Thiocyanate (R01931, EC 2.8.1.1). Catalysed by thiosulfate/3-mercaptopyruvate sulfurtransferase: 112703388, 112771170.
  Sulfate <=> Adenylyl sulfate. ADP + Sulfate <=> Orthophosphate + Adenylyl sulfate (R00530, EC 2.7.7.5). Catalysed by sulfate adenylyltransferase (ADP) / adenylylsulfatase: 112749617, 112801519.
  ADP <=> AMP. ADP + H2O <=> AMP + Orthophosphate (R00122, EC 3.6.1.5). Catalysed by apyrase: 112750372, 112801619; apyrase: 112697026, 112697027, 112716873, 112754913, 112754914, 112754915, 112784188.
  AMP <=> Adenosine. ATP + Adenosine <=> ADP + AMP (R00185, EC 2.7.1.20). Catalysed by adenosine kinase: 112728962, 112754060, 112760430.
  AMP <=> Adenine. AMP + Diphosphate <=> Adenine + 5-Phospho-alpha-D-ribose 1-diphosphate (R00190, EC 2.4.2.7). Catalysed by adenine phosphoribosyltransferase: 112698305, 112703069, 112706441, 112707917, 112749604, 112754185, 112765098, 112766369, 112766408, 112772517, 112777951, 112799686.
  ATP <=> AMP. ATP + H2O <=> AMP + Diphosphate (R00087, EC 3.6.1.9). Catalysed by ectonucleotide pyrophosphatase/phosphodiesterase family member 1/3: 112732364, 112751348, 112790705, 112802013.
  dATP <=> dADP. dATP + Pyruvate <=> dADP + Phosphoenolpyruvate (R01138, EC 2.7.1.40). Catalysed by pyruvate kinase: 112696606, 112711157, 112711539, 112711585, 112727515, 112728884, 112729011, 112741923, 112747988, 112749929, 112751461, 112751883, 112754338, 112758846, 112759042, 112761457, 112775412, 112776029, 112777374, 112789640, 112796637, 112800416, 112801207, 112801888, 112802947, 140177242.
  dADP <=> dAMP. ATP + dAMP <=> ADP + dADP (R01547, EC 2.7.4.3). Catalysed by adenylate kinase: 112696492, 112697220, 112708170, 112722222, 112727303, 112737418, 112737948, 112742410, 112755118, 112759071, 112772230, 112789491, 112790092, 112804995; adenylate kinase: 112702599, 112738531, 112764803.
  dAMP <=> Deoxyadenosine. dAMP + H2O <=> Deoxyadenosine + Orthophosphate (R02088, EC 3.1.3.5, 3.1.3.89). Catalysed by 5'/3'-nucleotidase: 112706537, 112749875, 112769021, 112801265; 5'-deoxynucleotidase: 112699302, 112723484, 112750494, 112802717.
  Deoxyadenosine <=> Deoxyinosine. Deoxyadenosine + H2O <=> Deoxyinosine + Ammonia (R02556, EC 3.5.4.4). Catalysed by adenosine deaminase: 112702652, 112723264.
  Sulfate <=> Adenylyl sulfate. Adenylyl sulfate + H2O <=> AMP + Sulfate (R00531, EC 3.6.2.1). Catalysed by sulfate adenylyltransferase (ADP) / adenylylsulfatase: 112749617, 112801519.
  Sulfite <=> Sulfate. Sulfite + Oxygen + H2O <=> Sulfate + Hydrogen peroxide (R00533, EC 1.8.3.1). Catalysed by sulfite oxidase: 112755511, 112755656.
  S-Sulfanylglutathione <=> Sulfite. S-Sulfanylglutathione + Oxygen + H2O <=> Glutathione + Sulfite (R08678, EC 1.13.11.18). Catalysed by sulfur dioxygenase: 112703481, 112771278.
  L-Methionine <=> Methanethiol. L-Methionine + H2O <=> Methanethiol + Ammonia + 2-Oxobutanoate (R00654, EC 4.4.1.11). Catalysed by methionine-gamma-lyase: 112740223, 112775751, 112795594.
  L-Methionine <=> 4-Methylthio-2-oxobutanoic acid. L-Methionine + Indolepyruvate <=> 4-Methylthio-2-oxobutanoic acid + L-Tryptophan (R12055, EC 2.6.1.-). Catalysed by aromatic aminotransferase: 112709814, 112777275.
  Phytyl diphosphate <=> Geranylgeranyl diphosphate. Geranylgeranyl diphosphate + 3 H+ + 3 NADPH <=> Phytyl diphosphate + 3 NADP+ (R02063, EC 1.3.1.83). Catalysed by geranylgeranyl diphosphate/geranylgeranyl-bacteriochlorophyllide a reductase: 112702176, 112710187, 112722504, 112762670.
  1-(5'-Phosphoribosyl)-5-amino-4-imidazolecarboxamide <=> 5-Amino-4-imidazolecarboxyamide. 1-(5'-Phosphoribosyl)-5-amino-4-imidazolecarboxamide + Diphosphate <=> 5-Amino-4-imidazolecarboxyamide + 5-Phospho-alpha-D-ribose 1-diphosphate (R04378, EC 2.4.2.7). Catalysed by adenine phosphoribosyltransferase: 112698305, 112703069, 112706441, 112707917, 112749604, 112754185, 112765098, 112766369, 112766408, 112772517, 112777951, 112799686.
  IMP <=> Hypoxanthine. IMP + Diphosphate <=> Hypoxanthine + 5-Phospho-alpha-D-ribose 1-diphosphate (R01132, EC 2.4.2.8). Catalysed by hypoxanthine phosphoribosyltransferase: 112712487, 112779597.
  Dimethylallyl diphosphate <=> tRNA containing 6-isopentenyladenosine. Dimethylallyl diphosphate + tRNA adenine <=> Diphosphate + tRNA containing 6-isopentenyladenosine (R01122, EC 2.5.1.75). Catalysed by tRNA dimethylallyltransferase: 112703627, 112736396, 112771550, 112784811.
  Dimethylallyl diphosphate <=> Isopentenyladenosine-5'-triphosphate. Dimethylallyl diphosphate + ATP <=> Isopentenyladenosine-5'-triphosphate + Diphosphate (R08051, EC 2.5.1.112). Catalysed by adenylate dimethylallyltransferase (cytokinin synthase): 112705443, 112712080, 112722977, 112728401, 112741152, 112744974, 112754834, 112758129, 112775124, 112795845, 112798260, 112805344.
  Isopentenyladenosine-5'-triphosphate <=> trans-Zeatin riboside triphosphate. Isopentenyladenosine-5'-triphosphate + [Reduced NADPH---hemoprotein reductase] + Oxygen <=> trans-Zeatin riboside triphosphate + [Oxidized NADPH---hemoprotein reductase] + H2O (R08053). Catalysed by cytokinin trans-hydroxylase: 112716715, 112744973, 112784071, 112798259.
  3-Methyl-2-oxobutanoic acid <=> [Dihydrolipoyllysine-residue (2-methylpropanoyl)transferase] S-(2-methylpropanoyl)dihydrolipoyllysine. 3-Methyl-2-oxobutanoic acid + Enzyme N6-(lipoyl)lysine <=> [Dihydrolipoyllysine-residue (2-methylpropanoyl)transferase] S-(2-methylpropanoyl)dihydrolipoyllysine + CO2 (R01701, EC 1.2.4.4). Catalysed by 2-oxoisovalerate dehydrogenase E1 component subunit alpha: 112703016, 112715939, 112771329, 112784210; 2-oxoisovalerate dehydrogenase E1 component subunit beta: 112727794, 112748248, 112751128, 112802214.
  2-Oxobutanoate <=> 2-(alpha-Hydroxypropyl)thiamine diphosphate. 2-Oxobutanoate + Thiamin diphosphate <=> 2-(alpha-Hydroxypropyl)thiamine diphosphate + CO2 (R10996, EC 1.2.4.4). Catalysed by 2-oxoisovalerate dehydrogenase E1 component subunit alpha: 112703016, 112715939, 112771329, 112784210; 2-oxoisovalerate dehydrogenase E1 component subunit beta: 112727794, 112748248, 112751128, 112802214.
  2-(alpha-Hydroxypropyl)thiamine diphosphate <=> Enzyme N6-(S-propyldihydrolipoyl)lysine. 2-(alpha-Hydroxypropyl)thiamine diphosphate + Enzyme N6-(lipoyl)lysine <=> Enzyme N6-(S-propyldihydrolipoyl)lysine + Thiamin diphosphate (R10997, EC 1.2.4.4). Catalysed by 2-oxoisovalerate dehydrogenase E1 component subunit alpha: 112703016, 112715939, 112771329, 112784210; 2-oxoisovalerate dehydrogenase E1 component subunit beta: 112727794, 112748248, 112751128, 112802214.
  (S)-3-Methyl-2-oxopentanoic acid <=> [Dihydrolipoyllysine-residue (2-methylpropanoyl)transferase] S-(2-methylbutanoyl)dihydrolipoyllysine. (S)-3-Methyl-2-oxopentanoic acid + Enzyme N6-(lipoyl)lysine <=> [Dihydrolipoyllysine-residue (2-methylpropanoyl)transferase] S-(2-methylbutanoyl)dihydrolipoyllysine + CO2 (R04225, EC 1.2.4.4). Catalysed by 2-oxoisovalerate dehydrogenase E1 component subunit alpha: 112703016, 112715939, 112771329, 112784210; 2-oxoisovalerate dehydrogenase E1 component subunit beta: 112727794, 112748248, 112751128, 112802214.
  (S)-2-Methylbutanoyl-CoA <=> [Dihydrolipoyllysine-residue (2-methylpropanoyl)transferase] S-(2-methylbutanoyl)dihydrolipoyllysine. (S)-2-Methylbutanoyl-CoA + Enzyme N6-(dihydrolipoyl)lysine <=> CoA + [Dihydrolipoyllysine-residue (2-methylpropanoyl)transferase] S-(2-methylbutanoyl)dihydrolipoyllysine (R03174, EC 2.3.1.168). Catalysed by 2-oxoisovalerate dehydrogenase E2 component (dihydrolipoyl transacylase): 112703707, 112723101.
  alpha-D-Glucose <=> D-Fructose (R00878, EC 5.3.1.5). Catalysed by xylose isomerase: 112708103, 112724126, 112732316, 112735088, 112772238, 112777468, 112790564.
  D-Fructose <=> D-Fructose 6-phosphate. ATP + D-Fructose <=> ADP + D-Fructose 6-phosphate (R00760, EC 2.7.1.1, 2.7.1.4). Catalysed by hexokinase: 112696377, 112709966, 112723832, 112737171, 112738030, 112749742, 112751279, 112757127, 112758198, 112777410, 112789248, 112790180, 112801399, 112802073; fructokinase: 112702524, 112706601, 112711700, 112736786, 112743968, 112751698, 112765601, 112772207, 112775445, 112780079, 112797335, 112802768.
  D-Fructose 1-phosphate <=> Glycerone phosphate. D-Fructose 1-phosphate <=> Glycerone phosphate + D-Glyceraldehyde (R02568, EC 4.1.2.13). Catalysed by fructose-bisphosphate aldolase, class I: 112696650, 112701780, 112702847, 112712024, 112728870, 112736939, 112754444, 112758867, 112764572, 112764656, 112765524, 112780016, 112789141, 112789142, 140172901.
  alpha-D-Glucose <=> beta-D-Glucose (R01602, EC 5.1.3.3). Catalysed by aldose 1-epimerase: 112716376, 112716377, 112724028, 112744476, 112750982, 112782867, 112783737, 112786659, 112797767, 112802335.
  beta-D-Glucose <=> beta-D-Glucose 6-phosphate. ATP + beta-D-Glucose <=> ADP + beta-D-Glucose 6-phosphate (R01600, EC 2.7.1.1). Catalysed by hexokinase: 112696377, 112709966, 112723832, 112737171, 112738030, 112749742, 112751279, 112757127, 112758198, 112777410, 112789248, 112790180, 112801399, 112802073.
  CTP <=> CMP. CTP + H2O <=> CMP + Diphosphate (R00515, EC 3.6.1.9). Catalysed by ectonucleotide pyrophosphatase/phosphodiesterase family member 1/3: 112732364, 112751348, 112790705, 112802013.
  CMP <=> Cytidine. CMP + H2O <=> Cytidine + Orthophosphate (R00511, EC 3.1.3.5, 3.1.3.91). Catalysed by 5'/3'-nucleotidase: 112706537, 112749875, 112769021, 112801265; 7-methylguanosine nucleotidase: 112711449, 112779258.
  Cytidine <=> Uridine. Cytidine + H2O <=> Uridine + Ammonia (R01878, EC 3.5.4.5). Catalysed by cytidine deaminase: 112732362, 112751344, 112790701, 112802017.
  Uridine <=> Uracil. Uridine + H2O <=> Uracil + D-Ribose (R01080, EC 3.2.2.3). Catalysed by uridine nucleosidase: 112696676, 112728854, 112754494, 112758701, 112783103.
  Malonate <=> Malonyl-CoA. ATP + Malonate + CoA <=> AMP + Diphosphate + Malonyl-CoA (R12300, EC 6.2.1.76, 6.2.1.-). Catalysed by malonyl-CoA/methylmalonyl-CoA synthetase: 112709904, 112778582.
  Uracil <=> Pseudouridine 5'-phosphate. Uracil + D-Ribose 5-phosphate <=> Pseudouridine 5'-phosphate + H2O (R01055, EC 4.2.1.70). Catalysed by pseudouridylate synthase: 112716214, 112782960.
  CMP <=> Cytidine. ATP + Cytidine <=> ADP + CMP (R00513, EC 2.7.1.48). Catalysed by uridine kinase: 112697203, 112701779, 112709033, 112719730, 112720100, 112722234, 112722643, 112742592, 112750483, 112755100, 112764571, 112791420, 112802271, 112802724, 112805102.
  CMP <=> Cytidine. UTP + Cytidine <=> UDP + CMP (R00516). Catalysed by uridine kinase: 112697203, 112701779, 112709033, 112719730, 112720100, 112722234, 112722643, 112742592, 112750483, 112755100, 112764571, 112791420, 112802271, 112802724, 112805102.
  CMP <=> Cytidine. GTP + Cytidine <=> GDP + CMP (R00517, EC 2.7.1.48). Catalysed by uridine kinase: 112697203, 112701779, 112709033, 112719730, 112720100, 112722234, 112722643, 112742592, 112750483, 112755100, 112764571, 112791420, 112802271, 112802724, 112805102.
  CMP <=> Cytidine. dATP + Cytidine <=> dADP + CMP (R01548). Catalysed by uridine kinase: 112697203, 112701779, 112709033, 112719730, 112720100, 112722234, 112722643, 112742592, 112750483, 112755100, 112764571, 112791420, 112802271, 112802724, 112805102.
  CMP <=> Cytidine. dGTP + Cytidine <=> dGDP + CMP (R02091). Catalysed by uridine kinase: 112697203, 112701779, 112709033, 112719730, 112720100, 112722234, 112722643, 112742592, 112750483, 112755100, 112764571, 112791420, 112802271, 112802724, 112805102.
  CMP <=> Cytidine. dCTP + Cytidine <=> dCDP + CMP (R02371). Catalysed by uridine kinase: 112697203, 112701779, 112709033, 112719730, 112720100, 112722234, 112722643, 112742592, 112750483, 112755100, 112764571, 112791420, 112802271, 112802724, 112805102.
  CMP <=> Cytidine. dUTP + Cytidine <=> dUDP + CMP (R02372). Catalysed by uridine kinase: 112697203, 112701779, 112709033, 112719730, 112720100, 112722234, 112722643, 112742592, 112750483, 112755100, 112764571, 112791420, 112802271, 112802724, 112805102.
  CTP <=> CDP. CTP + H2O <=> CDP + Orthophosphate (R00569, EC 3.6.1.5). Catalysed by apyrase: 112750372, 112801619; apyrase: 112697026, 112697027, 112716873, 112754913, 112754914, 112754915, 112784188.
  CDP <=> CMP. ATP + CMP <=> ADP + CDP (R00512, EC 2.7.4.14). Catalysed by UMP-CMP kinase: 112698278, 112730707, 112737397, 112755237, 112776527, 112789470.
  CDP <=> CMP. CDP + H2O <=> CMP + Orthophosphate (R00514, EC 3.6.1.5). Catalysed by apyrase: 112750372, 112801619; apyrase: 112697026, 112697027, 112716873, 112754913, 112754914, 112754915, 112784188.
  dCTP <=> dCMP. dCTP + H2O <=> dCMP + Diphosphate (R01668, EC 3.6.1.12). Catalysed by dCTP diphosphatase: 112705749, 112708497, 112709899, 112722548, 112740426, 112766665, 112784070, 112794303.
  UTP <=> UDP. UTP + H2O <=> UDP + Orthophosphate (R00159, EC 3.6.1.5). Catalysed by apyrase: 112750372, 112801619; apyrase: 112697026, 112697027, 112716873, 112754913, 112754914, 112754915, 112784188.
  dUDP <=> dUMP. ATP + dUMP <=> ADP + dUDP (R02098, EC 2.7.4.9). Catalysed by dTMP kinase: 112707407, 112727839, 112748796, 112772070.
  dUMP <=> dCMP. dCMP + H2O <=> dUMP + Ammonia (R01663, EC 3.5.4.12). Catalysed by dCMP deaminase: 112722250, 112805317.
  Cadaverine <=> 5-Aminopentanal. Cadaverine + H2O + Oxygen <=> 5-Aminopentanal + Ammonia + Hydrogen peroxide (R06740, EC 1.4.3.21). Catalysed by primary-amine oxidase: 112705224, 112707518, 112711799, 112711800, 112711801, 112723000, 112736288, 112737643, 112749961, 112772978, 112775067, 112778213, 112778214, 112790449, 112801171.
  L-Pipecolate <=> Delta1-Piperideine-2-carboxylate. L-Pipecolate + NAD+ <=> Delta1-Piperideine-2-carboxylate + NADH + H+ (R02201, EC 1.5.1.1). Catalysed by 1-piperideine-2-carboxylate/1-pyrroline-2-carboxylate reductase [NAD(P)H]: 112775951.
  (S)-2,3,4,5-Tetrahydropyridine-2-carboxylate <=> L-Pipecolate. L-Pipecolate + Oxygen <=> (S)-2,3,4,5-Tetrahydropyridine-2-carboxylate + Hydrogen peroxide (R02204, EC 1.5.3.7). Catalysed by sarcosine oxidase / L-pipecolate oxidase: 112707767, 112711114, 112772367, 112779290, 112779355.
  L-Serine <=> D-Serine (R00589, EC 5.1.1.18). Catalysed by serine racemase: 112732779, 112790917.
  L-Serine <=> 5,10-Methylenetetrahydromethanopterin. L-Serine + 5,6,7,8-Tetrahydromethanopterin <=> 5,10-Methylenetetrahydromethanopterin + Glycine + H2O (R09099, EC 2.1.2.1). Catalysed by glycine hydroxymethyltransferase: 112703295, 112706127, 112714376, 112714976, 112733814, 112736246, 112743580, 112747366, 112764808, 112764960, 112783585, 112786673, 112791708, 112792644, 112796958, 112799980.
  Chitin <=> N-Acetyl-D-glucosamine. Chitin + H2O <=> N-Acetyl-D-glucosamine + Chitin (R01206, EC 3.2.1.14). Catalysed by chitinase: 112695344, 112695347, 112697547, 112700856, 112700888, 112700904, 112700963, 112703683, 112706569, 112706571, 112710455, 112711592, 112712412, 112712531, 112723394, 112723398, 112723399, 112723400, 112723401, 112723402, 112726380, 112727393, 112733028, 112734078, 112736810, 112738001, 112751886, 112755766, 112758908, 112759081, 112768994, 112769111, 112770718, 112776622, 112776646, 112777599, 112779240, 112779873, 112779875, 112788899, 112790146, 112791925, 112802948, 140172926, 140172973; basic endochitinase B: 112736190, 112736191, 112747668, 112765597, 112782518, 112782519, 112797040, 112797049, 112797055, 112800278, 114924072.
  Chitin <=> Chitobiose. Chitin + H2O <=> Chitobiose + Chitin (R02334, EC 3.2.1.14). Catalysed by chitinase: 112695344, 112695347, 112697547, 112700856, 112700888, 112700904, 112700963, 112703683, 112706569, 112706571, 112710455, 112711592, 112712412, 112712531, 112723394, 112723398, 112723399, 112723400, 112723401, 112723402, 112726380, 112727393, 112733028, 112734078, 112736810, 112738001, 112751886, 112755766, 112758908, 112759081, 112768994, 112769111, 112770718, 112776622, 112776646, 112777599, 112779240, 112779873, 112779875, 112788899, 112790146, 112791925, 112802948, 140172926, 140172973; basic endochitinase B: 112736190, 112736191, 112747668, 112765597, 112782518, 112782519, 112797040, 112797049, 112797055, 112800278, 114924072.
  Chitobiose <=> N-Acetyl-D-glucosamine. Chitobiose + H2O <=> 2 N-Acetyl-D-glucosamine (R00022, EC 3.2.1.52). Catalysed by hexosaminidase: 112703029, 112712310, 112744846, 112772054, 112776129, 112798136.
  Uroporphyrinogen I <=> Coproporphyrinogen I. Uroporphyrinogen I <=> Coproporphyrinogen I + 4 CO2 (R04972, EC 4.1.1.37). Catalysed by uroporphyrinogen decarboxylase: 112702300, 112703608, 112710181, 112750265, 112762528, 112763721, 112771731.
  Protoporphyrin <=> Magnesium protoporphyrin. ATP + Protoporphyrin + Magnesium cation + H2O <=> ADP + Orthophosphate + Magnesium protoporphyrin + 2 H+ (R03877, EC 6.6.1.1). Catalysed by magnesium chelatase subunit H: 112727609, 112745427; magnesium chelatase subunit D: 112749739, 112801402; magnesium chelatase subunit I: 112714505, 112733576, 112783554, 112791541.
  Magnesium protoporphyrin <=> Magnesium protoporphyrin monomethyl ester. S-Adenosyl-L-methionine + Magnesium protoporphyrin <=> S-Adenosyl-L-homocysteine + Magnesium protoporphyrin monomethyl ester (R04237, EC 2.1.1.11). Catalysed by magnesium-protoporphyrin O-methyltransferase: 112732927.
  Links NADPH + Magnesium protoporphyrin monomethyl ester and NADP+ + Divinylprotochlorophyllide. Magnesium protoporphyrin monomethyl ester + 3 NADPH + 3 H+ + 3 Oxygen <=> Divinylprotochlorophyllide + 3 NADP+ + 5 H2O (R10068, EC 1.14.13.81). Catalysed by magnesium-protoporphyrin IX monomethyl ester (oxidative) cyclase: 112696804, 112754670.
  Protochlorophyllide <=> Chlorophyllide. Chlorophyllide + NADP+ <=> Protochlorophyllide + NADPH + H+ (R03845, EC 1.3.1.33). Catalysed by protochlorophyllide reductase: 112707379, 112737894, 112770812, 112790035.
  Chlorophyllide <=> Chlorophyll a. Chlorophyll a + H2O <=> Chlorophyllide + Phytol (R05618, EC 3.1.1.14). Catalysed by chlorophyllase: 112696243, 112759021, 112761361, 140177236.
  Chlorophyllide <=> Chlorophyll a. Chlorophyllide + Phytyl diphosphate <=> Chlorophyll a + Diphosphate (R06284, EC 2.5.1.62). Catalysed by chlorophyll/bacteriochlorophyll a synthase: 112728023, 112728025, 112743675, 112750534, 112797059.
  Chlorophyllide <=> 7(1)-Hydroxychlorophyllide a. Chlorophyllide + Oxygen + NADPH + H+ <=> 7(1)-Hydroxychlorophyllide a + H2O + NADP+ (R08203, EC 1.14.13.122). Catalysed by chlorophyllide a oxygenase: 112703150, 112764943.
  7(1)-Hydroxychlorophyllide a <=> Chlorophyllide b. 7(1)-Hydroxychlorophyllide a + Oxygen + NADPH + H+ <=> Chlorophyllide b + 2 H2O + NADP+ (R08204, EC 1.14.13.122). Catalysed by chlorophyllide a oxygenase: 112703150, 112764943.
  7(1)-Hydroxychlorophyllide a <=> Chlorophyllide b. 7(1)-Hydroxychlorophyllide a + NAD+ <=> Chlorophyllide b + NADH + H+ (R08914, EC 1.1.1.294). Catalysed by chlorophyll(ide) b reductase: 112707553, 112751202, 112771873, 112802145.
  7(1)-Hydroxychlorophyllide a <=> Chlorophyllide b. 7(1)-Hydroxychlorophyllide a + NADP+ <=> Chlorophyllide b + NADPH + H+ (R08915, EC 1.1.1.294). Catalysed by chlorophyll(ide) b reductase: 112707553, 112751202, 112771873, 112802145.
  Divinylprotochlorophyllide <=> Protochlorophyllide. Divinylprotochlorophyllide + NADPH + H+ <=> Protochlorophyllide + NADP+ (R06896, EC 1.3.1.75). Catalysed by divinyl chlorophyllide a 8-vinyl-reductase: 112716444, 112783136.
  Heme <=> Heme O. Heme + H2O + trans,trans-Farnesyl diphosphate <=> Heme O + Diphosphate (R07411, EC 2.5.1.141). Catalysed by heme o synthase: 112712349, 112776545.
  Heme O <=> Heme A. Heme O + H2O + 2 Acceptor <=> Heme A + 2 Reduced acceptor (R07412, EC 1.17.99.9). Catalysed by heme a synthase: 112728187, 112751908.
  Heme <=> Biliverdin. Heme + 6 Reduced ferredoxin + 3 Oxygen + 6 H+ <=> Biliverdin + Fe2+ + CO + 6 Oxidized ferredoxin + 3 H2O (R11579, EC 1.14.15.20). Catalysed by heme oxygenase (biliverdin-producing, ferredoxin): 112707668, 112738243, 112741380, 112796089.
  L-Proline <=> 1-Pyrroline-2-carboxylate. L-Proline + NAD+ <=> 1-Pyrroline-2-carboxylate + NADH + H+ (R01246, EC 1.5.1.1). Catalysed by 1-piperideine-2-carboxylate/1-pyrroline-2-carboxylate reductase [NAD(P)H]: 112775951.
  L-Proline <=> 1-Pyrroline-2-carboxylate. L-Proline + NADP+ <=> 1-Pyrroline-2-carboxylate + NADPH + H+ (R01249, EC 1.5.1.1). Catalysed by 1-piperideine-2-carboxylate/1-pyrroline-2-carboxylate reductase [NAD(P)H]: 112775951.
  L-Proline <=> Hydroxyproline. L-Proline + 2-Oxoglutarate + Oxygen <=> Hydroxyproline + Succinate + CO2 (R01252, EC 1.14.11.2). Catalysed by prolyl 4-hydroxylase: 112705029, 112711922, 112712398, 112716339, 112720657, 112723021, 112732318, 112736203, 112740235, 112747697, 112748413, 112775798, 112779664, 112783149, 112790569, 112795803, 112796936, 112800124, 112800304, 112800517, 112802880, 140179341.
  Hydroxyproline <=> L-1-Pyrroline-3-hydroxy-5-carboxylate. Hydroxyproline + NAD+ <=> L-1-Pyrroline-3-hydroxy-5-carboxylate + NADH + H+ (R03291, EC 1.5.1.2). Catalysed by pyrroline-5-carboxylate reductase: 112695949, 112756312.
  Hydroxyproline <=> L-1-Pyrroline-3-hydroxy-5-carboxylate. Hydroxyproline + NADP+ <=> L-1-Pyrroline-3-hydroxy-5-carboxylate + NADPH + H+ (R03293, EC 1.5.1.2). Catalysed by pyrroline-5-carboxylate reductase: 112695949, 112756312.
  alpha-D-Ribose 1-phosphate <=> D-Ribose 5-phosphate (R01057, EC 5.4.2.2). Catalysed by phosphoglucomutase: 112711701, 112711703, 112750634, 112779774, 112802608.
  UMP <=> UTP. UTP + H2O <=> UMP + Diphosphate (R00662, EC 3.6.1.9). Catalysed by ectonucleotide pyrophosphatase/phosphodiesterase family member 1/3: 112732364, 112751348, 112790705, 112802013.
  UMP <=> Uridine. UMP + H2O <=> Uridine + Orthophosphate (R00963, EC 3.1.3.5). Catalysed by 5'/3'-nucleotidase: 112706537, 112749875, 112769021, 112801265.
  UMP <=> Uracil. UMP + Diphosphate <=> Uracil + 5-Phospho-alpha-D-ribose 1-diphosphate (R00966, EC 2.4.2.9). Catalysed by uracil phosphoribosyltransferase: 112727812, 112748467.
  UMP <=> Uridine. UTP + Uridine <=> UDP + UMP (R00967). Catalysed by uridine kinase: 112697203, 112701779, 112709033, 112719730, 112720100, 112722234, 112722643, 112742592, 112750483, 112755100, 112764571, 112791420, 112802271, 112802724, 112805102.
  UMP <=> Uridine. GTP + Uridine <=> GDP + UMP (R00968, EC 2.7.1.48). Catalysed by uridine kinase: 112697203, 112701779, 112709033, 112719730, 112720100, 112722234, 112722643, 112742592, 112750483, 112755100, 112764571, 112791420, 112802271, 112802724, 112805102.
  UMP <=> Uridine. ITP + Uridine <=> IDP + UMP (R00970). Catalysed by uridine kinase: 112697203, 112701779, 112709033, 112719730, 112720100, 112722234, 112722643, 112742592, 112750483, 112755100, 112764571, 112791420, 112802271, 112802724, 112805102.
  UMP <=> Uridine. dGTP + Uridine <=> dGDP + UMP (R01880). Catalysed by uridine kinase: 112697203, 112701779, 112709033, 112719730, 112720100, 112722234, 112722643, 112742592, 112750483, 112755100, 112764571, 112791420, 112802271, 112802724, 112805102.
  UMP <=> Uridine. dTTP + Uridine <=> dTDP + UMP (R02097). Catalysed by uridine kinase: 112697203, 112701779, 112709033, 112719730, 112720100, 112722234, 112722643, 112742592, 112750483, 112755100, 112764571, 112791420, 112802271, 112802724, 112805102.
  UMP <=> Uridine. dCTP + Uridine <=> dCDP + UMP (R02327). Catalysed by uridine kinase: 112697203, 112701779, 112709033, 112719730, 112720100, 112722234, 112722643, 112742592, 112750483, 112755100, 112764571, 112791420, 112802271, 112802724, 112805102.
  UMP <=> Uridine. dUTP + Uridine <=> dUDP + UMP (R02332). Catalysed by uridine kinase: 112697203, 112701779, 112709033, 112719730, 112720100, 112722234, 112722643, 112742592, 112750483, 112755100, 112764571, 112791420, 112802271, 112802724, 112805102.
  Riboflavin <=> FMN. FMN + H2O <=> Riboflavin + Orthophosphate (R00548, EC 3.1.3.102, 3.1.3.2). Catalysed by tartrate-resistant acid phosphatase type 5: 112734279, 112734721, 112750873, 112792113, 112792493, 112802395; FMN hydrolase / 5-amino-6-(5-phospho-D-ribitylamino)uracil phosphatase: 112697629, 112709259, 112716040, 112744226, 112759088, 112776828, 112797544, 112802377; riboflavin kinase / FMN hydrolase: 112707191, 112726654, 112728618, 112791387.
  FAD <=> FMN. FAD + H2O <=> AMP + FMN (R00160, EC 3.6.1.18, 3.6.1.9). Catalysed by ectonucleotide pyrophosphatase/phosphodiesterase family member 1/3: 112732364, 112751348, 112790705, 112802013; ADP-ribose/FAD diphosphatase: 112696122, 112710398, 112754995, 112779666.
  Thiamin diphosphate <=> Thiamin monophosphate. Thiamin diphosphate + H2O <=> Thiamin monophosphate + Orthophosphate (R00615, EC 3.6.1.15, 3.6.1.-). Catalysed by nucleoside-triphosphatase: 112747647, 112800256; ribosome biogenesis GTPase / thiamine phosphate phosphatase: 112715021, 112783082.
  Thiamin diphosphate <=> Thiamin triphosphate. Thiamin diphosphate + ADP <=> Thiamin triphosphate + AMP (R11319, EC 2.7.4.3). Catalysed by adenylate kinase: 112696492, 112697220, 112708170, 112722222, 112727303, 112737418, 112737948, 112742410, 112755118, 112759071, 112772230, 112789491, 112790092, 112804995.
  1-Phosphatidyl-D-myo-inositol <=> Inositol 1-phosphate. 1-Phosphatidyl-D-myo-inositol + H2O <=> Inositol 1-phosphate + 1,2-Diacyl-sn-glycerol (R03332, EC 3.1.4.11, 3.1.4.3). Catalysed by phospholipase C: 112708141, 112710277, 112710280, 112720013, 112740813, 112771139, 112775924, 112777286, 112792156, 112795537; phosphatidylinositol phospholipase C, delta: 112701098, 112702379, 112702380, 112702896, 112702897, 112715383, 112715387, 112715388, 112762770, 112764916, 112765580, 112766779, 112767284, 112782807, 112783320, 112785208.
  Inositol 1-phosphate <=> myo-Inositol. Inositol 1-phosphate + H2O <=> myo-Inositol + Orthophosphate (R01185, EC 3.1.3.25). Catalysed by myo-inositol-1(or 4)-monophosphatase: 112737944, 112790086; inositol-phosphate phosphatase / L-galactose 1-phosphate phosphatase: 112706277, 112722831, 112741308, 112796012; inositol-phosphate phosphatase / L-galactose 1-phosphate phosphatase / histidinol-phosphatase: 112703118, 112703639, 112765607, 112771437.
  myo-Inositol + CDP-diacylglycerol <=> 1-Phosphatidyl-D-myo-inositol. CDP-diacylglycerol + myo-Inositol <=> CMP + 1-Phosphatidyl-D-myo-inositol (R01802, EC 2.7.8.11). Catalysed by CDP-diacylglycerol--inositol 3-phosphatidyltransferase: 112734671, 112736996, 112789096, 112792450.
  1-Phosphatidyl-D-myo-inositol <=> 1-Phosphatidyl-1D-myo-inositol 3-phosphate. ATP + 1-Phosphatidyl-D-myo-inositol <=> ADP + 1-Phosphatidyl-1D-myo-inositol 3-phosphate (R03362, EC 2.7.1.137). Catalysed by phosphatidylinositol 3-kinase: 112750005, 112801128.
  1-Phosphatidyl-D-myo-inositol <=> 1-Phosphatidyl-1D-myo-inositol 3-phosphate. 1-Phosphatidyl-1D-myo-inositol 3-phosphate + H2O <=> 1-Phosphatidyl-D-myo-inositol + Orthophosphate (R03363, EC 3.1.3.67). Catalysed by phosphatidylinositol-3,4,5-trisphosphate 3-phosphatase and dual-specificity protein phosphatase PTEN: 112711980, 112744531, 112748496, 112776173, 112797831, 112800547.
  1-Phosphatidyl-D-myo-inositol <=> 1-Phosphatidyl-1D-myo-inositol 4-phosphate. 1-Phosphatidyl-1D-myo-inositol 4-phosphate + H2O <=> 1-Phosphatidyl-D-myo-inositol + Orthophosphate (R11680, EC 3.1.3.-). Catalysed by phosphatidylinositol 4-phosphatase: 112743664, 112747655, 112783129, 112797051, 112800265.
  (GlcN)1 (Ino(acyl)-P)1 (Man)4 (EtN)1 (P)1 <=> (GlcN)1 (Ino(acyl)-P)1 (Man)4 (EtN)2 (P)2. Phosphatidylethanolamine + G00140 <=> 1,2-Diacyl-sn-glycerol + G00141 (R05923, EC 2.7.-.-). Catalysed by GPI ethanolamine phosphate transferase 2/3 subunit F: 112700979; GPI ethanolamine phosphate transferase 3 subunit O: 112722722.
  (GlcN)1 (Ino(acyl)-P)1 (Man)4 (EtN)2 (P)2 <=> (GlcN)1 (Ino(acyl)-P)1 (Man)4 (EtN)3 (P)3. Phosphatidylethanolamine + G00141 <=> 1,2-Diacyl-sn-glycerol + G00151 (R05924, EC 2.7.-.-). Catalysed by GPI ethanolamine phosphate transferase 2/3 subunit F: 112700979.
  Menaquinone <=> Menaquinol. Menaquinone + H+ + NADH <=> Menaquinol + NAD+ (R02964, EC 1.6.5.2). Catalysed by NAD(P)H dehydrogenase (quinone): 112702876, 112707291, 112707834, 112714713, 112728644, 112733208, 112736854, 112737849, 112737851, 112746976, 112749030, 112765482, 112769053, 112769981, 112771618, 112786713, 112788946, 112789978, 112789979, 112791362, 112800668, 112803363.
  2-Polyprenyl-6-methoxyphenol <=> 2-Polyprenyl-6-methoxy-1,4-benzoquinone. 2-Polyprenyl-6-methoxyphenol + Oxygen <=> 2-Polyprenyl-6-methoxy-1,4-benzoquinone + H2O (R08773, EC 1.14.13.-). Catalysed by 4-hydroxy-3-polyprenylbenzoate 5-hydroxylase / 2-methoxy-6-polyprenylphenol 4-hydroxylase: 112743551, 112743803, 112796932, 112797148.
  2-Polyprenyl-6-methoxy-1,4-benzoquinone <=> 2-Polyprenyl-3-methyl-6-methoxy-1,4-benzoquinone. 2-Polyprenyl-6-methoxy-1,4-benzoquinone + S-Adenosyl-L-methionine <=> 2-Polyprenyl-3-methyl-6-methoxy-1,4-benzoquinone + S-Adenosyl-L-homocysteine (R08774). Catalysed by 2-methoxy-6-polyprenyl-1,4-benzoquinol methylase: 112709777, 112775930.
  L-Homocysteine <=> L-Methionine. S-Methyl-L-methionine + L-Homocysteine <=> 2 L-Methionine (R11063, EC 2.1.1.10). Catalysed by homocysteine S-methyltransferase: 112696236, 112711770, 112721544, 112742725, 112756338, 112772454, 112775854, 112776347, 112805600.
  UDP-N-acetylmuramoyl-L-alanyl-D-glutamyl-6-carboxy-L-lysyl-D-alanyl-D-alanine <=> Undecaprenyl-diphospho-N-acetylmuramoyl-L-alanyl-D-glutamyl-meso-2,6-diaminopimeloyl-D-alanyl-D-alanine. UDP-N-acetylmuramoyl-L-alanyl-D-glutamyl-6-carboxy-L-lysyl-D-alanyl-D-alanine + di-trans,poly-cis-Undecaprenyl phosphate <=> UMP + Undecaprenyl-diphospho-N-acetylmuramoyl-L-alanyl-D-glutamyl-meso-2,6-diaminopimeloyl-D-alanyl-D-alanine (R05630, EC 2.7.8.13). Catalysed by phospho-N-acetylmuramoyl-pentapeptide-transferase: 112714309, 112785148.
